A KEGG organism pathway
Organism: Colwellia sp. Arc7-D (Prokaryotes > Bacteria > other Gammaproteobacteria > Colwellia)
Projected from a reference pathway through KEGG orthologs, so not all of it need apply to this organism.
Only part of this genome's gene assignments is listed here.

[Reactions]
  Adenylyl-[sulfur-carrier protein] => Thiocarboxy-[sulfur-carrier protein]. [Enzyme]-S-sulfanylcysteine + Adenylyl-[sulfur-carrier protein] + Reduced acceptor <=> AMP + Thiocarboxy-[sulfur-carrier protein] + [Enzyme]-cysteine + Acceptor (R07461, EC 2.8.1.4). Catalysed by tRNA uracil 4-sulfurtransferase: DBO93_15670.
  Thiamin monophosphate => Thiamin diphosphate. ATP + Thiamin monophosphate <=> ADP + Thiamin diphosphate (R00617, EC 2.7.4.16). Catalysed by thiamine-monophosphate kinase: thiL (DBO93_03660).
  Glycine => Iminoglycine. Glycine + Oxygen <=> Iminoglycine + Hydrogen peroxide (R07463, EC 1.4.3.19). Catalysed by glycine oxidase: thiO (DBO93_15835).

Name of this pathway: Thiamine metabolism - Colwellia sp. Arc7-D
KEGG pathway cola00730
Class: Metabolism > Metabolism of cofactors and vitamins
